Selenocompound metabolism in Collinsella aerofaciens
Subsystem of 74426.49 (emmamglass/ProbioticsAndWomensHealth), a genome-scale metabolic model of Collinsella aerofaciens. It holds 8 reactions and 18 genes.
The model file names no subsystems; reactions are grouped by the subsystem or pathway that their identifiers have in BiGG, VMH, KEGG or MetaCyc, so a group may be only a fragment of its pathway.
Identifiers like myv:G155_14230 are KEGG genes, often of other species, which seem to stand in for this genome's matching genes.

- Selenite + 3 NADPH + 4 H+ <-> 3 H2O + 3 NADP + Selenide in the cytosol. Hydrogen selenide:NADP+ oxidoreductase (EC 1.8.1.-, 1.8.1.9), encoded by myv:G155_14230 or caer:CSV91_03145.
- Selenide + H2O + ATP <-> Phosphate + AMP + H+ + Selenophosphate in the cytosol. Selenide,Water Dikinase (EC 2.7.9.3), encoded by caer:CSV91_01805.
- Selenophosphate + L-Seryl-tRNA(Sec) <-> L-Selenocysteinyl-tRNA(Sec) + Phosphate + 2 H+ in the cytosol. Selenocysteine synthase (EC 2.9.1.1), encoded by caer:CSV91_01935.
- Methylselenic acid + 2 NADPH + 3 H+ <-> Methaneselenol + 2 H2O + 2 NADP in the cytosol. methaneselenol:NADP+ oxidoreductase (EC 1.8.1.9), encoded by myv:G155_14230 or caer:CSV91_03145.
- Selenate + ATP <-> PPi + Adenylylselenate in the cytosol. ATP:selenate adenylyltransferase (EC 2.7.7.4), encoded by brj:BKD03_09870 or pmob:HG718_01310 or brq:CIT40_27720 or ksc:CD178_02331 or kna:B0W47_02390 or nmv:NITMOv2_0338 or nha:Nham_3564 or rpe:RPE_1761.
- O-Phosphorylhomoserine + Selenocysteine <-> Phosphate + Selenocystathionine in the cytosol. O-phosphorylhomoserine phosphate-lyase (adding selenocysteine) (EC 2.5.1.48), encoded by cgo:Corgl_0816.
- Selenocystathionine + H2O <-> Selenohomocysteine + NH3 + Pyruvate in the cytosol. Selenocystathionine L-homocysteine-lyase (deaminating) (EC 4.4.1.8), encoded by caer:CSV91_00195.
- 5-Methyltetrahydropteroyltri-L-glutamate + Selenohomocysteine <-> Tetrahydropteroyltri-L-glutamate + Selenomethionine in the cytosol. 5-methyltetrahydropteroyltri-L-glutamate:L-selenohomocysteine Se-methyltransferase (EC 2.1.1.13, 2.1.1.14), encoded by eel:EUBELI_01383 or caer:CSV91_06920 or caer:CSV91_09650 or caer:CSV91_00400.